One subsystem of AGORA2 Streptococcus pneumoniae 7533 05, a genome-scale metabolic model of Streptococcus pneumoniae 7533 05, version 2.01: 15 reactions and 19 genes.

1. N-Acetylneuraminate lyase, EC 4.1.3.3
   N-acetylneuraminate → N-acetyl-D-mannosamine + Pyruvate  (cytosol)
   Genes: CN20_RS10905
   Rhea 23299; KEGG R01811; MetaNetX MNXR95296

2. N-Acetyl-D-Mannosamine Kinase, EC 2.7.1.60
   N-acetyl-D-mannosamine + ATP → N-acetyl-D-mannosamine 6-phosphate(2-) + ADP + H+  (cytosol)
   Genes: CN20_RS13375 or CN20_RS10900
   Rhea 25256; KEGG R02705; MetaNetX MNXR95805

3. N-acetylmannosamine 6-phosphate epimerase, EC 5.1.3.9
   N-acetyl-D-mannosamine 6-phosphate(2-) ⇌ N-acetyl-D-glucosamine 6-phosphate(2-)  (cytosol)
   Genes: CN20_RS10940
   MetaNetX MNXR81674

4. N-Acetylglucosamine-6-Phosphate Deacetylase, EC 3.5.1.25
   N-acetyl-D-glucosamine 6-phosphate(2-) + H2O → Acetate + D-Glucosamine 6-phosphate  (cytosol)
   Genes: CN20_RS12860
   Rhea 22939; KEGG R02059; MetaNetX MNXR95528

5. Glucosamine-6-Phosphate Deaminase, EC 3.5.99.6
   D-Glucosamine 6-phosphate + H2O → D-Fructose 6-phosphate + Ammonium  (cytosol)
   Genes: CN20_RS09690
   Rhea 12175; KEGG R00765; MetaNetX MNXR99905

6. Glutamine-Fructose-6-Phosphate Transaminase, EC 2.6.1.16
   D-Fructose 6-phosphate + L-glutamine → D-Glucosamine 6-phosphate + L-glutamate  (cytosol)
   Genes: 760872.3.282.peg
   MetaNetX MNXR100107

7. UDP-N-acetyl-D-glucosamine 2-epimerase (Hydrolysis), EC 3.2.1.183, 5.1.3.14, 5.1.3.7
   H2O + UDP-N-acetyl-alpha-D-glucosamine(2-) ⇌ N-acetyl-D-mannosamine + H+ + UDP  (cytosol)
   Genes: CN20_RS05245
   KEGG R00414; MetaNetX MNXR105025

8. Hexosaminidase, EC 3.2.1.52
   N,N-diacetylchitobiose + H2O ⇌ 2 N-acetyl-D-glucosamine  (cytosol)
   Genes: CN20_RS03870
   MetaNetX MNXR5635

9. CMP Sialic Acid Synthase, EC 2.7.7.43
   N-acetylneuraminate + CTP → CMP-N-acetyl-beta-neuraminate(2-) + Diphosphate  (cytosol)
   Genes: CN20_RS09840
   MetaNetX MNXR68555

10. UDP-N-Acetylglucosamine Diphosphorylase, EC 2.7.7.23
   N-Acetyl-D-glucosamine 1-phosphate + H+ + UTP → Diphosphate + UDP-N-acetyl-alpha-D-glucosamine(2-)  (cytosol)
   Genes: 760872.3.953_5_4.peg
   MetaNetX MNXR105033

11. UDP-N-acetylglucosamine 2-epimerase, EC 5.1.3.14
   UDP-N-acetyl-alpha-D-glucosamine(2-) ⇌ UDP-N-acetyl-D-mannosamine  (cytosol)
   Genes: CN20_RS05245
   MetaNetX MNXR55976

12. beta-1,4-N-acetylmannosaminyltransferase, EC 2.4.1.187
   UDP-N-acetyl-D-mannosamine + Undecaprenyl diphospho N-acetyl-glucosamine ⇌ N-Acetyl-beta-D-mannosaminyl-1,4-N-acetyl-D- glucosaminyldiphosphoundecaprenol + H+ + UDP  (cytosol)
   Genes: CN20_RS05220
   MetaNetX MNXR71097

13. UDP-N-Acetylglucosamine 4-Epimerase, EC 5.1.3.7
   UDP-N-acetyl-alpha-D-glucosamine(2-) ⇌ UDP-N-acetyl-D-galactosamine(2-)  (cytosol)
   Genes: CN20_RS10570 or CN20_RS11510 or CN20_RS11685
   MetaNetX MNXR55978

14. UDP-N-acetylglucosamine 1-carboxyvinyltransferase (EC 2.5.1.7)
   Phosphoenolpyruvate + UDP-N-acetyl-alpha-D-glucosamine(2-) ⇌ phosphate + UDP-N-acetyl-3-O-(1-carboxyvinyl)-D-glucosamine  (cytosol)
   Genes: CN20_RS12435 or CN20_RS08455
   MetaNetX MNXR55980

15. UDPgalactopyranose mutase, EC 5.4.99.9
   UDP-D-galactose(2-) → UDP-D-galacto-1,4-furanose  (cytosol)
   Genes: CN20_RS14205 or CN20_RS14210
   MetaNetX MNXR55999

Subsystem: Aminosugar metabolism